Path2Models BMID000000140396: genome-scale metabolic model of Desulfovibrio desulfuricans ND132
Generated automatically from KEGG and MetaCyc with the SuBliMinaL Toolbox for the Path2Models project (PMID 24180668). The file also holds 1458 placeholder transport steps without genes, one for each metabolite, which are not listed.

The model has 1500 reactions, 2857 metabolites and 1212 genes. Metabolites by compartment: intracellular 1412, extracellular 1412, biomass 33.
The model assigns no subsystems; reactions are grouped by the KEGG pathway of their KEGG reaction, so a group may be only a fragment of its pathway. Arrows are two-way because the pipeline did not curate directions.

Subsystems (reactions, genes):
- Reactions with no subsystem: 582, 394
- Purine metabolism: 86, 108
- Pyrimidine metabolism: 65, 74
- Arginine and proline metabolism: 63, 85
- Fatty acid biosynthesis: 44, 11
- Porphyrin and chlorophyll metabolism: 41, 51
- Amino sugar and nucleotide sugar metabolism: 36, 42
- Glycolysis / Gluconeogenesis: 35, 90
- Pyruvate metabolism: 33, 83
- Alanine, aspartate and glutamate metabolism: 32, 57
- Methane metabolism: 31, 94
- Phenylalanine, tyrosine and tryptophan biosynthesis: 31, 45
- Glycine, serine and threonine metabolism: 29, 49
- Cysteine and methionine metabolism: 29, 34
- Aminoacyl-tRNA biosynthesis: 27, 58
- Carbon fixation pathways in prokaryotes: 24, 93
- Valine, leucine and isoleucine biosynthesis: 24, 26
- Citrate cycle (TCA cycle): 23, 50
- Pantothenate and CoA biosynthesis: 23, 37
- One carbon pool by folate: 22, 25
- Glyoxylate and dicarboxylate metabolism: 20, 47
- Pentose phosphate pathway: 19, 35
- Vitamin B6 metabolism: 19, 13
- Terpenoid backbone biosynthesis: 18, 19
- Nicotinate and nicotinamide metabolism: 18, 26
- Folate biosynthesis: 18, 16
- Lysine biosynthesis: 17, 24
- Lipopolysaccharide biosynthesis: 17, 22
- Carbon fixation in photosynthetic organisms: 16, 29
- Ubiquinone and other terpenoid-quinone biosynthesis: 15, 16
- Butanoate metabolism: 15, 38
- Nitrogen metabolism: 15, 28
- Glycerophospholipid metabolism: 15, 24
- Peptidoglycan biosynthesis: 15, 20
- Fructose and mannose metabolism: 14, 22
- Starch and sucrose metabolism: 14, 13
- Galactose metabolism: 13, 12
- Histidine metabolism: 13, 19
- Biotin metabolism: 13, 7
- Sulfur metabolism: 12, 19
- Riboflavin metabolism: 12, 14
- Valine, leucine and isoleucine degradation: 11, 19
- Propanoate metabolism: 11, 15
- Thiamine metabolism: 11, 15
- Glutathione metabolism: 10, 9
- Biosynthesis of unsaturated fatty acids: 8, 8
- beta-Alanine metabolism: 8, 13
- Selenocompound metabolism: 8, 12
- Streptomycin biosynthesis: 8, 14
- Tyrosine metabolism: 7, 11
- Phenylalanine metabolism: 7, 21
- Benzoate degradation: 7, 11
- D-Glutamine and D-glutamate metabolism: 6, 24
- Lipoic acid metabolism: 6, 4
- Tryptophan metabolism: 6, 4
- Inositol phosphate metabolism: 5, 5
- C5-Branched dibasic acid metabolism: 5, 14
- Pentose and glucuronate interconversions: 4, 5
- Taurine and hypotaurine metabolism: 4, 13
- Phosphonate and phosphinate metabolism: 4, 8
- Polyketide sugar unit biosynthesis: 4, 10
- Fatty acid degradation: 4, 10
- Cyanoamino acid metabolism: 3, 7
- Glucosinolate biosynthesis: 3, 3
- Butirosin and neomycin biosynthesis: 3, 3
- Aminobenzoate degradation: 3, 3
- Styrene degradation: 3, 2
- Lysine degradation: 2, 1
- Novobiocin biosynthesis: 2, 7
- Isoquinoline alkaloid biosynthesis: 2, 5
- Tropane, piperidine and pyridine alkaloid biosynthesis: 2, 4
- Dioxin degradation: 2, 5
- D-Alanine metabolism: 2, 5
- Glycerolipid metabolism: 2, 5
- Nitrotoluene degradation: 2, 6
- Xylene degradation: 2, 5
- Chlorocyclohexane and chlorobenzene degradation: 2, 1
- Ascorbate and aldarate metabolism: 1, 1
- Atrazine degradation: 1, 6
- Benzoxazinoid biosynthesis: 1, 3
- Biosynthesis of vancomycin group antibiotics: 1, 3
- Tetracycline biosynthesis: 1, 1
- Aflatoxin biosynthesis: 1, 1
- Fatty acid elongation: 1, 4
- Zeatin biosynthesis: 1, 1
- N-Glycan biosynthesis: 1, 1
- Various types of N-glycan biosynthesis: 1, 1
- Biosynthesis of ansamycins: 1, 1
- Chloroalkane and chloroalkene degradation: 1, 3
- Toluene degradation: 1, 2
- Polycyclic aromatic hydrocarbon degradation: 1, 0
- Biosynthesis of type II polyketide products: 1, 1

Biomass reaction BIOMASS_REACTION: glycine + L-tyrosine zwitterion + L-aspartate(1-) + L-lysinium(1+) + L-threonine zwitterion + L-isoleucine zwitterion + L-leucine zwitterion + L-valine zwitterion + L-argininium(1+) + L-asparagine zwitterion + glutamate(1-) + L-glutamine zwitterion + L-proline + L-histidine zwitterion + L-alanine zwitterion + L-serine + L-cysteine zwitterion + L-methionine zwitterion + L-phenylalanine + L-tryptophan zwitterion + AMP + GMP(3-) + CMP + UMP(2-) + dAMP + dGMP(2-) + dCMP(2-) + dTMP + glycogen + ATP => ADP + phosphate + biomass